Reactions with no subsystem in Shewanella mangrovi
Subsystem of 1515746.3 (emmamglass/ProbioticsAndWomensHealth), a genome-scale metabolic model of Shewanella mangrovi. It holds 107 reactions and 223 genes.
Identifiers like amyy:YIM_28115 are KEGG genes, often of other species, which seem to stand in for this genome's matching genes.

- 2 GTP ⇌ cdiGMP + 2 PPi + 2 H+ in the cytosol. Pled (EC 2.7.7.65), encoded by amyy:YIM_28115 or nsa:Nitsa_1620 or mari:ACP86_19005 or mari:ACP86_07265 or epo:Epro_0151 or rht:NT26_1293 or hbv:ABIV_2657 or sva:SVA_2083 or sdf:ACG33_12880 or mev:Metev_1159 or azm:DM194_07610 or acp:A2cp1_2397 or ank:AnaeK_3557 or cate:C2869_00585 or masy:DPH57_02170 or metg:HT051_08125 or paco:AACT_2886 or aqs:DKK66_13440 or sua:Saut_0637 or swo:Swol_0600 or ark:D6B99_09295 or llu:AKJ09_09510 or syj:D082_17190 or niy:FQ775_20595 or mlg:CWB41_12510 or dsa:Desal_0543 or tmai:FVE67_04085 or noe:CLI64_06350 or cni:Calni_1280 or htq:FRZ44_16180 or plg:NCTC10937_03153 or tjr:TherJR_1765 or slr:L21SP2_3225 or eaa:I862_02625 or dho:Dia5BBH33_02180 or asoc:CB4_03438 or kst:KSMBR1_1896 or afc:AFAEC_1058 or samy:DB32_004695 or aaqi:AAQM_1476 or nim:W01_15340 or hco:LOKO_00362 or mesm:EJ066_26450 or crs:FQB35_11175 or llu:AKJ09_03768 or sbx:CA265_01480 or amed:B224_3048 or amih:CO731_02849 or psm:PSM_A2074 or pca:Pcar_1107 or dsf:UWK_03168 or arb:A9P82_06070 or kal:KALB_2852 or alp:LPB137_03155 or mya:MORIYA_1517 or cts:Ctha_0802 or ade:Adeh_2393 or sdr:SCD_n01506 or hahe:ENC22_03535 or geo:Geob_2621 or amah:DLM_2714 or vai:BU251_08530.
- H2O + cdiGMP ⇌ 5'-Phosphoguanylyl(3'->5')guanosine + H+ in the cytosol. Phosphodiesterase (Misleading) (EC 3.1.4.52), encoded by zdf:AN401_00140 or esc:Entcl_0775 or pdz:HHA33_07020 or sks:FCN78_13890 or scot:HBA18_16695 or mad:HP15_p187g91 or cse:Cseg_0294 or amal:I607_15875 or cko:CKO_00437 or kna:B0W47_00985 or amac:MASE_09290 or jeu:BJP62_14205 or bsan:CHH28_07175 or psm:PSM_A1198.
- O2 + 2 Menaquinol ⇌ 2 mql7 + 2 H2O in the cytosol. menaquinol:O2 oxidoreductase (H+-transporting) (EC 1.10.3.12), encoded by pprt:ET464_14165 or anm:GFC28_2744 or stea:C0679_14715 or bbe:BBR47_11920.
- Se-Adenosylselenohomocysteine + H2O ⇌ Selenohomocysteine + Adenosine in the cytosol. Se-Adenosylselenohomocysteine hydrolase (EC 3.3.1.1), encoded by aaus:EP12_16250.
- N-Acyl-L-homoserine lactone + H2O ⇌ N-Acyl-L-homoserine + H+ in the cytosol. N-acyl-L-homoserine-lactone lactonohydrolase (EC 3.1.1.81), encoded by adt:APT56_16880.
- tRNA containing cnm5s2U + H2O + O2 ⇌ H2O2 + Glyoxalate + tRNA containing 5-aminomethyl-2-thiouridine in the cytosol. tRNA containing 5-carboxymethylaminomethyl-2-thiouridine:oxygenoxidoreductase (EC 1.5.3.-), encoded by ppul:RO07_08440 or salg:BS332_16060.
- S-Adenosyl-L-methionine + tRNA containing 5-aminomethyl-2-thiouridine ⇌ tRNA containing 5-methylaminomethyl-2-thiouridylate + S-Adenosyl-homocysteine + H+ in the cytosol. S-adenosyl-L-methionine:tRNA 5-methylaminomethyl-2-thiouridinemethyltransferase (EC 2.1.1.61), encoded by ppul:RO07_08440 or salg:BS332_16060.
- Vitamin K + NADH + H+ ⇌ Reduced Vitamin K + NAD in the cytosol. NADH:(quinone-acceptor) oxidoreductase (EC 1.6.5.2), encoded by gsn:YC6258_00386 or bue:BRPE67_CCDS11880 or rsh:Rsph17029_3750 or csj:CSK29544_01485 or esj:SJ05684_b55300 or ppr:PBPRA1975 or mpw:MPR_3659 or rsp:RSP_3025.
- S-(3-Methylbutanoyl)-dihydrolipoamide + CoA ⇌ Isovaleryl-CoA + Dihydrolipoamide in the cytosol. Dihydrolipoyllysine-Residue (2-Methylpropanoyl)Transferase, Isovaleryl-Coa Forming (EC 2.3.1.168), encoded by sbj:CF168_10105.
- Dihydrolipoamide + NAD ⇌ Lipoamide + NADH + H+ in the cytosol. Dihydrolipoamide Dehydrogenase (EC 1.8.1.4), encoded by vna:PN96_21795 or son:SO_0426.
- Pyruvate + H+ + Lipoamide → S-Acetyldihydrolipoamide + CO2 in the cytosol. PYRUVATEDECARB-RXN (EC 1.2.4.1), encoded by salg:BS332_09655.
- H+ + 3-Methyl-2-oxobutanoate + Lipoamide → CO2 + S-(2-Methylpropionyl)-dihydrolipoamide in the cytosol. 3-Methyl-2-Oxobutanoate:Lipoamide Oxidoreductase(Decarboxylating And Acceptor-2-Methylpropanoylating) (EC 1.2.4.4), encoded by salg:BS332_18145 or salg:BS332_18150 or nba:CUN60_05185 or sta:STHERM_c19760.
- 2-Oxo-3-methylvalerate + H+ + Lipoamide ⇌ CO2 + S-(2-Methylbutanoyl)-dihydrolipoamide in the cytosol. 2-oxoisovalerate dehydrogenase, putative / 3-methyl-2-oxobutanoate dehydrogenase, putative / branched-chain alpha-keto acid dehydrogenase E1 alpha subunit, putative (EC 1.2.4.4), encoded by salg:BS332_18145 or salg:BS332_18150 or nba:CUN60_05185 or sta:STHERM_c19760.
- S-(2-Methylbutanoyl)-dihydrolipoamide + CoA ⇌ 2-Methylbutyryl-CoA + Dihydrolipoamide in the cytosol. Dihydrolipoyllysine-Residue (2-Methylpropanoyl)Transferase, 2-Methylbutanoyl-Coa Forming (EC 2.3.1.168), encoded by sbj:CF168_10105.
- Base Q + tRNA guanine ⇌ tRNA queuine + Guanine in the cytosol. tRNA-guanine:queuine tRNA-ribosyltransferase (EC 2.4.2.29), encoded by she:Shewmr4_1382 or psf:PSE_3210.
- tRNA uridine + C15812 + ATP ⇌ tRNA containing s2U + C15811 + PPi + AMP in the cytosol. [enzyme]-S-sulfanylcysteine:tRNA-uridine sulfurtransferase(ATP-hydrolysing) (EC 2.8.1.4), encoded by rxy:Rxyl_1354 or salg:BS332_19490 or rub:GBA63_09860.
- Holo-[carboxylase] + ATP + H2CO3 ⇌ Carboxybiotin-carboxyl-carrier protein + ADP + Phosphate + H+ in the cytosol. biotin carboxylase (EC 6.3.4.14), encoded by bsm:BSM4216_2512.
- Cyanoglycoside + H2O ⇌ Cyanohydrin + D-Glucose in the cytosol. Cyanoglycoside glucohydrolase (EC 3.2.1.21), encoded by mfol:DXT68_14260 or now:GBF35_11770 or noa:BKM31_32915 or vfl:AL536_05080.
- D-Glucose + Galactose → LACT + H2O in the cytosol. B-Galactosidase (EC 3.2.1.108, 3.2.1.23), encoded by pmw:B2K_29645 or salk:FBQ74_07670 or pms:KNP414_06207 or kpnk:BN49_2708 or mcab:HXZ27_16410 or grc:GI584_08315 or pmw:B2K_21680 or tht:E2K93_07490.
- 3 H2O + NADP + H2S ⇌ NADPH + 5 H+ + Sulfite in the cytosol. Hydrogen Sulfide Nadp Oxidoreductase, encoded by vaf:D1115_01770 or stem:CLM74_19055 or hhf:E2K99_05315 or spc:Sputcn32_3064 or caa:Caka_0349 or mtim:DIR46_23150 or sbl:Sbal_3415 or rpc:RPC_0660 or cub:BJK06_11815.
- H2S2O3 + O-Acetyl-L-serine + trdrd ⇌ Acetate + H+ + Sulfite + L-Cysteine + trdox in the cytosol. O3-Acetyl-L-serine acetate-lyase (adding hydrogen sulfide) (EC 2.5.1.47, 2.5.1.49), encoded by salg:BS332_16440 or vcx:VAA049_2100 or thap:FNC98_15825 or pfla:Pflav_073950.
- L-Cysteine + O-Succinyl-L-homoserine → Cystathionine + Succinate + H+ in the cytosol. O-Succinylhomoserine (Thiol)-Lyase (EC 2.5.1.48), encoded by son:SO_4056.
- 0.5 L-Alanine + 0.25 L-Arginine + 0.5 L-Asparagine + 0.5 L-Aspartate + 0.05 L-Cysteine + 0.25 L-Glutamine + 0.5 L-Glutamate + 0.5 Glycine + 0.05 L-Histidine + 0.5 L-Isoleucine + 0.5 L-Leucine + 0.5 L-Lysine + 0.25 L-Methionine + 0.5 L-Phenylalanine + 0.25 L-Proline + 0.5 L-Serine + 0.5 L-Threonine + 0.05 L-Tryptophan + 0.25 L-Tyrosine + 0.5 L-Valine + H2O + 20 ATP → Protein biosynthesis + 20 ADP + 20 Phosphate in the cytosol. Protein biosynthesis, no gene assigned.
- 0.4 Protein biosynthesis + 0.15 RNA transcription + 0.05 DNA replication + 0.05 Lipid + 0.2 Cofactor Pool + 20 H2O + 20 ATP → Biomass + 20 ADP + 20 Phosphate in the cytosol. Biomass Reaction, no gene assigned.
- H2O + Adenosine 3-5-bisphosphate → Phosphate + AMP in the cytosol. 3'(2'),5'-BISPHOSPHATE-NUCLEOTIDASE-RXN (EC 3.1.3.7), encoded by kst:KSMBR1_2007 or salg:BS332_06210 or dal:Dalk_2742 or sbl:Sbal_1474 or salg:BS332_15865.
- 6-O-phosphonato-alpha-D-glucopyranose + NADP ⇌ NADPH + H+ + 6-phospho-D-glucono-1-5-lactone in the cytosol. Glucose 6-Phosphate Dehydrogenase (G6P-A) (EC 1.1.1.49), encoded by sbl:Sbal_2241.
- UDP-L-arabinofuranose ⇌ UDP-L-arabinose in the cytosol. Os03g0599800 protein (EC 5.4.99.30), encoded by aeo:O23A_p3850.
- N-Acetylmuramoyl-Ala + H2O ⇌ N-Acetyl-D-muramoate + L-Alanine in the cytosol. N-Acetylmuramoyl-Ala amidohydrolase (EC 3.5.1.28), encoded by srq:SR187_6300 or salg:BS332_10560 or bwe:BcerKBAB4_5027 or cna:AB433_14010 or vas:GT360_13010 or vig:BKP57_09145.
- Citrate ⇌ Isocitrate in the cytosol. Aconitate Hydratase, Glyoxysome (EC 4.2.1.3), encoded by pspi:PS2015_987 or salg:BS332_09690 or hyf:DTO96_101282.
- 2-Dehydro-D-galactonate + NADP ⇌ 2,5-diketo-D-gluconate + NADPH + H+ in the cytosol. 2-dehydro-L-idonate:NADP+ 5-oxidoreductase (EC 1.1.1.274), encoded by amyc:CU254_13315 or ain:Acin_1054.
- H+ + 5 PRPP + 3 Quinolinate → 6 PPi + 13 CO + 3 Nicotinate ribonucleotide in the cytosol. Nicotinate Nucleotide Pyrophosphate Phosphoribosyltransferase Carboxylating, encoded by salg:BS332_09635.
- kdo2-lipid a + Undecaprenyl phosphate alpha-L-Ara4N ⇌ alpha-Kdo-(2->4)-alpha-Kdo-(2->6)-[4-P-L-Ara4N]-lipid A + (2Z,6Z,10Z,14Z,18Z,22Z,26Z,30Z,34E,38E)-3,7,11,15,19,23,27,31,35,39,43-undecamethyltetratetraconta-2,6,10,14,18,22,26,30,34,38,42-undecaen-1-yl phosphate in the cytosol. 4-amino-4-deoxy-alpha-L-arabinopyranosyl ditrans,octacis-undecaprenyl phosphate:KDO2-lipid A 4-amino-4-deoxy-alpha-L-arabinopyranosyltransferase (EC 2.4.2.43), encoded by kma:B9H00_06230 or beba:BWI17_13805.
- (2Z,6Z,10Z,14Z,18Z,22Z,26Z,30Z,34E,38E)-3,7,11,15,19,23,27,31,35,39,43-undecamethyltetratetraconta-2,6,10,14,18,22,26,30,34,38,42-undecaen-1-yl phosphate + UDP-glucose ⇌ alpha-D-Glucopyranosyl-diphospho-ditrans,octacis-undecaprenol + UMP in the cytosol. UDP-glucose:ditrans,octacis-undecaprenyl-phosphate glucose phosphotransferase (EC 2.7.8.31), encoded by pbor:BSF38_00473.
- Lipid IV(A) + Undecaprenyl phosphate alpha-L-Ara4N ⇌ Lipid IIA + (2Z,6Z,10Z,14Z,18Z,22Z,26Z,30Z,34E,38E)-3,7,11,15,19,23,27,31,35,39,43-undecamethyltetratetraconta-2,6,10,14,18,22,26,30,34,38,42-undecaen-1-yl phosphate in the cytosol. Undecaprenyl Phosphate-Alpha-L-Ara4N Transferase (EC 2.4.2.43), encoded by kma:B9H00_06230 or beba:BWI17_13805.
- kdo2-lipid iva + Undecaprenyl phosphate alpha-L-Ara4N ⇌ 4'-alpha-L-Ara4N-alpha-KDO-(2->4)-alpha-KDO-(2->6)-lipid IVA + (2Z,6Z,10Z,14Z,18Z,22Z,26Z,30Z,34E,38E)-3,7,11,15,19,23,27,31,35,39,43-undecamethyltetratetraconta-2,6,10,14,18,22,26,30,34,38,42-undecaen-1-yl phosphate in the cytosol. Undecaprenyl Phosphate-Alpha-L-Ara4N Transferase (EC 2.4.2.43), encoded by kma:B9H00_06230 or beba:BWI17_13805.
- NAD + 4-(Phosphonooxy)-threonine → NADH + CO2 + 3-Amino-2-oxopropyl phosphate in the cytosol. 4-(phosphonooxy)threonine:NAD oxidoreductase (EC 1.1.1.262), encoded by rhj:HZY79_12550 or salg:BS332_02255.
- tRNA with a 3' cytidine + CTP ⇌ tRNA with a 3' CC + PPi + H+ in the cytosol. CTP:tRNA cytidylyltransferase (EC 2.7.7.72), encoded by dfl:DFE_0958 or salg:BS332_01365 or bbat:Bdt_1797.
- tRNA with a 3' CC + ATP ⇌ tRNA with a 3' CCA end + PPi + H+ in the cytosol. ATP:tRNA adenylyltransferase (EC 2.7.7.72), encoded by dfl:DFE_0958 or salg:BS332_01365 or bbat:Bdt_1797.
- H2O + 2 NAD + L-Histidinol ⇌ 2 NADH + 3 H+ + L-Histidine in the cytosol. Histidinol dehydrogenase (EC 1.1.1.23), encoded by sbk:SHEWBE_2453.
- 2 H+ + 2 Reducedferredoxin ⇌ 2 Oxidizedferredoxin + H2 in the cytosol. (FeFe)-hydrogenase (EC 1.12.7.2, 1.12.99.-), encoded by emi:Emin_1130 or abi:Aboo_0673.
- 10 H+ + 5 2-C-methyl-D-erythritol2-4-cyclodiphosphate + 2 Reducedferredoxin ⇌ 5 H2O + 5 1-Hydroxy-2-methyl-2-butenyl 4-diphosphate + 2 Oxidizedferredoxin in the cytosol. E 4 Hydroxy 3 Methylbut 2 En 1 Yl Diphosphate Oxidized Ferredoxin Oxidoreductase Hydrating, no gene assigned.
- Monocarboxylic acid amide + H2O ⇌ NH3 + Carboxylic acid in the cytosol. Monocarboxylic acid amide amidohydrolase (EC 3.5.1.4), encoded by lagg:B0E33_10030 or vei:Veis_0353.
- 2-Glyceride + H2O ⇌ Carboxylic acid + H+ + Glycerol in the cytosol. 2-Acylglycerol Acylhydrolase (EC 3.1.1.23), encoded by theh:G7079_00095.
- 2 Phosphatidylglycerol dioctadecanoyl ⇌ cardiolipin tetraoctadecanoyl + Glycerol in the cytosol. cardiolipin synthase (periplasmic, n-C18:0), no gene assigned.
- PPi + Glycerol ⇌ Phosphate + H+ + Glycerol-3-phosphate in the cytosol. Diphosphate:Glycerol 1-Phosphotransferase (EC 2.7.1.79), no gene assigned.
- Glycerol-3-phosphate + Myristoyl-CoA ⇌ 1-tetradecanoyl-sn-glycerol 3-phosphate + CoA in the cytosol. myristoyl-glycerol-3-phosphate O-acyltransferase (EC 2.3.1.15), no gene assigned.
- H+ + Myristoyl-CoA + 1-tetradecanoyl-sn-glycerol 3-phosphate ⇌ CoA + 1,2-ditetradecanoyl-sn-glycerol 3-phosphate in the cytosol. myristoyl-1-acylglycerol-3-phosphate O-acyltransferase (EC 2.3.1.51), no gene assigned.
- 1,2-ditetradecanoyl-sn-glycerol 3-phosphate + CTP ⇌ PPi + H+ + CDP-1,2-ditetradecanoylglycerol in the cytosol. CDP-diacylglycerol synthetase (n-C14:0) (EC 2.7.7.41), no gene assigned.
- CDP-1,2-ditetradecanoylglycerol + Glycerol-3-phosphate ⇌ Phosphatidylglycerophosphate ditetradecanoyl + CMP in the cytosol. Phosphatidylglycerol synthase (n-C14:0) (EC 2.7.8.5), no gene assigned.
- 0.005 Phosphatidylglycerophosphate dihexadecanoyl + 0.005 Phosphatidylglycerol dioctadecanoyl + 0.005 Diglucosyl-1,2 dipalmitoylglycerol + 0.005 Diglucosyl-1,2 dimyristoylglycerol + 0.005 Monoglucosyl-1,2 dipalmitoylglycerol + 0.005 Monoglucosyl-1,2 dimyristoylglycerol + 0.005 Phosphatidylglycerophosphate ditetradecanoyl → Lipid in the cytosol. Lipid composition, no gene assigned.
- ATP + 1,2-Diacyl-sn-glycerol ditetradecanoyl ⇌ ADP + 1,2-ditetradecanoyl-sn-glycerol 3-phosphate in the cytosol. diacylglycerol kinase (n-C14:0) (EC 2.7.1.107), no gene assigned.
- CDP-1,2-dihexadecanoylglycerol + Glycerol-3-phosphate ⇌ CMP + Phosphatidylglycerophosphate dihexadecanoyl in the cytosol. Phosphatidylglycerol synthase (n-C16:0) (EC 2.7.8.5), no gene assigned.
- H2O + 1-octadecanoyl-sn-glycerol 3-phosphate ⇌ H+ + Glycerol-3-phosphate + ocdca in the cytosol. Lysophospholipase L1 (2-acylglycerophosphotidate, n-C18:0) (periplasm) (EC 3.1.1.5), no gene assigned.
- H2O + 2-hexadecanoyl-sn-glycerol 3-phosphate ⇌ 2 H+ + Glycerol-3-phosphate + Palmitate in the cytosol. Lysophospholipase L2 (2-acylglycerophosphotidate, n-C16:0) (EC 3.1.1.5), no gene assigned.
- 1,2-dihexadecanoyl-sn-glycerol 3-phosphate + H2O ⇌ 2-hexadecanoyl-sn-glycerol 3-phosphate + H+ + Palmitate in the cytosol. Phospholipase A1 (phosphatidate, n-C16:0) (periplasm) (EC 3.1.1.32), no gene assigned.
- 1,2-dioctadecanoyl-sn-glycerol 3-phosphate + H2O ⇌ 1-octadecanoyl-sn-glycerol 3-phosphate + 2 H+ + ocdca in the cytosol. Phospholipase A2 (phosphatidate, n-C18:0) (periplasm) (EC 3.1.1.4), no gene assigned.
- cardiolipin tetraoctadecanoyl + H2O ⇌ 1,2-dioctadecanoyl-sn-glycerol 3-phosphate + Phosphatidylglycerol dioctadecanoyl in the cytosol. cardiolipin hydrolase (periplasm, n-C18:0), no gene assigned.
- Plastoquinol-9 + 2 Oxidized plastocyanin ⇌ Plastoquinone A + 2 Reduced plastocyanin + 2 H+ in the cytosol. Plastoquinol:oxidized-plastocyanin oxidoreductase (EC 1.10.9.1), encoded by cthe:Chro_5688.
- Plastoquinol-1 + 2 Oxidized plastocyanin ⇌ Plastoquinone-1 + 2 H+ + 2 Reduced plastocyanin in the cytosol. Plastoquinol:oxidized-plastocyanin oxidoreductase (EC 1.10.9.1), encoded by cthe:Chro_5688.
- L-2-Amino-4-(hydroxymethylphosphinyl)butanoate + Acetyl-CoA ⇌ N-Acetylphinothricin + CoA + H+ in the cytosol. acetyl-CoA:phosphinothricin N-acetyltransferase (EC 2.3.1.183), encoded by saly:E8E00_06170 or sast:CD934_19325.
- Ethanol + Q ⇌ Acetaldehyde + QH2 in the cytosol. ethanol:quinone oxidoreductase (EC 1.1.5.5), encoded by hfr:G5S34_15390.
- Pyruvate + 2-Hydroxyethyl-ThPP ⇌ (2S)-2-hydroxy-2-methyl-3-oxobutanoate + TPP in the cytosol. (S)-2-Acetolactate pyruvate-lyase (carboxylating) (EC 2.2.1.6), encoded by sse:Ssed_4165 or rub:GBA63_11955 or salg:BS332_16635 or salg:BS332_05245 or salg:BS332_16640.
- 2-Oxobutyrate + 2-Hydroxyethyl-ThPP ⇌ 2-Aceto-2-hydroxybutanoate + TPP in the cytosol. (S)-2-Aceto-2-hydroxybutanoate pyruvate-lyase (carboxylating) (EC 2.2.1.6), encoded by sse:Ssed_4165 or rub:GBA63_11955 or salg:BS332_16635 or salg:BS332_05245 or salg:BS332_16640.
- Pyruvate + 2-Hydroxyethyl-ThPP ⇌ TPP + ALCTT in the cytosol. 2-Acetolactate pyruvate-lyase (carboxylating) (EC 2.2.1.6), encoded by sse:Ssed_4165 or rub:GBA63_11955 or salg:BS332_16635 or salg:BS332_16640.
- O2 + L-Malate → H2O2 + Oxaloacetate in the cytosol. Malate Oxidase (EC 1.1.3.3), encoded by alr:DS731_19230 or ecle:ECNIH2_15760.
- N-Acetyl-D-hexosamine + ATP ⇌ 2-acetamido-2-deoxy-1-O-phosphonato-alpha-D-glucopyranose + ADP + H+ in the cytosol. ATP:N-acetyl-D-hexosamine 1-phosphotransferase (EC 2.7.1.162), encoded by ahe:Arch_0012.
- ATP + N-Acetyl-beta-D-glucosamine ⇌ ADP + H+ + 2-acetamido-2-deoxy-1-O-phosphonato-alpha-D-glucopyranose in the cytosol. ATP:N-acetyl-D-glucosamine 1-phosphotransferase (EC 2.7.1.162), encoded by sgn:SGRA_0649 or salg:BS332_02240 or aak:AA2016_0761.
- Se-Methylselenocysteine + (5-L-Glutamyl)-peptide ⇌ 5-L-Glutamyl-Se-methylselenocysteine + Peptide in the cytosol. (5-L-Glutamyl)-Peptide:Se-Methylselenocysteine 5-Glutamyltransferase (EC 2.3.2.2), encoded by shm:Shewmr7_0609 or dda:Dd703_2481.
- Leukotriene C4 + H2O ⇌ LTD4 + 2-Aminoglutaric acid in the cytosol. gamma-glutamyltranspeptidase family protein (EC 2.3.2.2), encoded by shm:Shewmr7_0609 or dda:Dd703_2481.
- 2-Aminoglutaric acid + H+ + L-3-Cyanoalanine → gamma-Glutamyl-3-aminopropiononitrile + H2O + CO2 in the cytosol. Gamma Glutamyl Beta Aminopropiononitrile Amidohydrolase, encoded by shm:Shewmr7_0609 or dda:Dd703_2481.
- H2O + ATP + Selenomethionine ⇌ Se-Adenosylselenomethionine + Phosphate + PPi + H+ in the cytosol. Atp:L-Selenomethione S-Adenosyltransferase (EC 2.5.1.6), encoded by skh:STH12_02636.
- 14 Farnesylfarnesylgeraniol + 37 1-4-Dihydroxy-2-naphthoate ⇌ 27 CO2 + 14 PPi + 135 H+ + 47 2dmmq7 in the cytosol. R05617_c, encoded by salg:BS332_14130.
- dTDPglucose ⇌ dTDP-galactose in the cytosol. dTDPglucose 4-epimerase (EC 5.1.3.2), encoded by sbj:CF168_06980 or srd:SD10_20540 or shp:Sput200_1399.
- Methanol + H2O2 → Formaldehyde + 2 H2O in the cytosol. Methanol Hydrogen Peroxide Oxidoreductase (EC 1.11.1.21, 1.11.1.6, 1.11.1.7), encoded by salg:BS332_02870.
- L-methylmalonyl-CoA + NADPH + 4 H+ + Acyl-CoA ⇌ Multi-methyl-branched acyl-CoA + H2O + NADP + CoA + CO2 in the cytosol. Acyl-CoA:methylmalonyl-CoA C-acyltransferase (decarboxylating, oxoacyl- and enoyl-reducing) (EC 2.3.1.111), encoded by gti:FXF46_12120.
- H2O + 1,3-Bisphospho-D-glycerate → Phosphate + H+ + 3-Phosphoglycerate in the cytosol. Acylphosphatase (EC 3.6.1.7), encoded by pecq:AD017_30410 or salg:BS332_21025.
- H2O + NAD + UDP-glucose → NADH + 4 H+ + UDPglucuronate in the cytosol. Udp Glucose Nad 6 Oxidoreductase, encoded by lee:DVA44_07990.
- Purine + Ribose 1-phosphate → Nebularine + Phosphate in the cytosol. Purine-Nucleoside:Phosphate Ribosyltransferase (EC 2.4.2.1), encoded by apv:Apar_0977 or saz:Sama_0976.
- NA 1986 + Pyrroloquinoline-quinone → PQQH2 + 2-Propyn-1-al in the cytosol. rxn03431 (EC 1.1.2.8), encoded by buo:BRPE64_DCDS04120.
- H2O + NAD + 2-Propyn-1-al ⇌ Propynoate + NADH + 2 H+ in the cytosol. 2-Propyn-1-al:NAD+ oxidoreductase (EC 1.2.1.3), encoded by sld:T261_0279.
- 3-Oxo-2-methylpropanoate + NAD + CoA ⇌ NADH + CO2 + Propionyl-CoA in the cytosol. 2-Methyl-3-oxopropanoate:NAD+ oxidoreductase (CoA-propanoylating) (EC 1.2.1.27), encoded by salg:BS332_15095.
- 5beta-Cholestane-3alpha,7alpha,26-triol + NAD ⇌ 3alpha,7alpha-Dihydroxy-5beta-cholestan-26-al + NADH + H+ in the cytosol. rxn03282 (EC 1.1.1.1), encoded by reh:H16_B1699 or bxe:Bxe_C1266.
- H2O + NAD + 3alpha,7alpha-Dihydroxy-5beta-cholestan-26-al ⇌ 3alpha,7alpha-Dihydroxy-5beta-cholestanate + NADH + 2 H+ in the cytosol. 3alpha,7alpha-Dihydroxy-5beta-cholestan-26-al:NAD+ oxidoreductase (EC 1.2.1.3), encoded by sld:T261_0279.
- [Protein]-L-serine + UDP-N-acetylglucosamine ⇌ [Protein]-3-O-(N-acetyl-D-glucosaminyl)-L-serine + UDP in the cytosol. UDP-N-acetyl-D-glucosamine:protein-O-beta-N-acetyl-D-glucosaminyl transferase (EC 2.4.1.255), encoded by kma:B9H00_16455 or pft:JBW_01759.
- ATP + D-Fructose ⇌ ADP + H+ + D-fructose-6-phosphate in the cytosol. Fructokinase (EC 2.7.1.1, 2.7.1.4), encoded by shm:Shewmr7_2683 or mpur:MARPU_12215.
- 2 S + S-Adenosyl-L-methionine + Protein N6-(octanoyl)lysine ⇌ Protein N6-(lipoyl)lysine + L-Methionine + H+ + 5'-Deoxyadenosine in the cytosol. Protein N6 Octanoyl Lysine Sulfur Sulfurtransferase, encoded by salg:BS332_12540.
- NADH + H+ + Oxidized glutathione ⇌ NAD + 2 GSH in the cytosol. glutathione-disulfide reductase (EC 1.8.1.7), encoded by shn:Shewana3_4054.
- 4-Carboxy-2-oxo-3-hexenedioate ⇌ 4-Carboxy-2-hydroxyhexa-2,4-dienedioate in the cytosol. 4-Carboxy-2-oxo-3-hexenedioate delta2,delta4-2-oxo,delta3-isomerase (EC 5.3.3.10), encoded by salg:BS332_19800.
- 0.5 CTP + 0.5 UTP + 2 ATP + 0.5 GTP + H2O → RNA transcription + 2 ADP + 2 Phosphate + PPi in the cytosol. RNA transcription, no gene assigned.
- 8 NADH + PPi + AMP + 9 Acetyl-CoA + 9 H+ + 8 FADH2 → ocdca + 8 H2O + ATP + 8 NAD + 9 CoA + 8 FAD in the cytosol. Fatty acid oxidation (octadecanoate), no gene assigned.
- dATP + 0.5 dCTP + TTP + 0.5 dGTP + 4 ATP + H2O → DNA replication + 4 ADP + 4 Phosphate + PPi in the cytosol. DNA replication, no gene assigned.
- 3 H2O + 3 NADPH + Selenide ⇌ 3 NADP + 10 H+ + Selenite in the cytosol. Hydrogen selenide:NADP+ oxidoreductase (EC 1.8.1.2), no gene assigned.
- AMP + 2 Cytochrome c3+ + Selenite ⇌ 2 Cytochrome c2+ + Adenylylselenate in the cytosol. AMP,sulfite:(acceptor) oxidoreductase (EC 1.8.99.2), encoded by cad:Curi_c25240.
- O2 + 4 H+ + 4 Cytochrome c2+ ⇌ 2 H2O + 4 Cytochrome c3+ in the cytosol. Cytochrome C Oxidase (EC 1.7.2.1, 1.9.3.1), encoded by nzl:D0T92_02470 or hhy:Halhy_4875 or woc:BA177_15550 or bpyr:ABD05_04275.
- H2O + Nitrite + 2 Cytochrome c3+ ⇌ Nitrate + 3 H+ + 2 Cytochrome c2+ in the cytosol. Nitrite:(acceptor) oxidoreductase (EC 1.7.99.4), encoded by hhh:CLM76_10440 or shm:Shewmr7_3318 or sfr:Sfri_1505.
- ATP + Adenylylselenate ⇌ 3'-Phosphoadenylylselenate + ADP + H+ in the cytosol. ATP:adenylylsulfate 3'-phosphotransferase (EC 2.7.1.25), encoded by tht:E2K93_01670 or nio:NITINOP_1277 or rop:ROP_09870 or taz:TREAZ_1731 or noh:G5V57_07140 or gox:GOX0926 or ksc:CD178_02331 or aol:S58_11700.
- 7 NADH + PPi + AMP + 8 Acetyl-CoA + 8 H+ + 7 FADH2 → 7 H2O + ATP + 7 NAD + 8 CoA + 7 FAD + Palmitate in the cytosol. Fatty acid oxidation (n-C16:0), no gene assigned.
- 3 Na+ [extracellular] + H2O [extracellular] + ATP [cytosol] + 2 K+ [extracellular] ⇌ ADP [cytosol] + Phosphate [cytosol] + H+ [cytosol] + 2 K+ [cytosol] + 3 Na+ [cytosol]. Sodium Pump (EC 3.6.3.9, 7.2.2.l), no gene assigned.
- 1,2-Diacyl-sn-glycerol dihexadecanoyl + ATP ⇌ ADP + 1,2-dihexadecanoyl-sn-glycerol 3-phosphate in the cytosol. diacylglycerol kinase (n-C16:0) (EC 2.7.1.107), no gene assigned.
- CTP + 1,2-dihexadecanoyl-sn-glycerol 3-phosphate ⇌ PPi + H+ + CDP-1,2-dihexadecanoylglycerol in the cytosol. CDP-diacylglycerol synthetase (n-C16:0) (EC 2.7.7.41), no gene assigned.
- 1,2-Diacyl-sn-glycerol ditetradecanoyl + UDP-glucose ⇌ UDP + Monoglucosyl-1,2 dimyristoylglycerol in the cytosol. myristoyl-UDP-glucosyltransferase (monoglucosyl), no gene assigned.
- UDP-glucose + Monoglucosyl-1,2 dimyristoylglycerol ⇌ UDP + Diglucosyl-1,2 dimyristoylglycerol in the cytosol. myristoyl-UDP-glucosyltransferase (diglucosyl), no gene assigned.
- UDP-glucose + 1,2-Diacyl-sn-glycerol dihexadecanoyl ⇌ UDP + Monoglucosyl-1,2 dipalmitoylglycerol in the cytosol. palmitoyl-UDP-glucosyltransferase (monoglucosyl), no gene assigned.
- UDP-glucose + Monoglucosyl-1,2 dipalmitoylglycerol ⇌ UDP + Diglucosyl-1,2 dipalmitoylglycerol in the cytosol. palmitoyl-UDP-glucosyltransferase (diglucosyl), no gene assigned.
- NADH + 2 H+ + Riboflavin ⇌ Reduced riboflavin + NAD in the cytosol. Reduced-Riboflavin:Nad+ Oxidoreductase (EC 1.5.1.30, 1.5.1.41), encoded by skh:STH12_04145.
- Reduced riboflavin + NADP ⇌ NADPH + 2 H+ + Riboflavin in the cytosol. reduced-riboflavin:NADP+ oxidoreductase (EC 1.5.1.30, 1.5.1.41), encoded by skh:STH12_04145.
- 0.005 Mn2+ + 0.005 Na+ + 0.005 Ca2+ + 0.005 K+ + 0.005 BIOT + 0.005 PAN + 0.005 Pyridoxol + 0.005 Folate + 0.005 Nicotinamide + 0.005 ABEE + 0.005 Riboflavin + 0.005 Thiamin + 0.005 Co2+ + 0.005 Mg + 0.005 Fe2+ + 0.005 Cl- + 0.005 Acetyl-CoA + 0.0005 CoA + 0.0005 FAD + 0.005 NAD + 0.005 NADH + 0.005 NADP + 0.005 NADPH + 0.005 ATP + 0.005 ADP + 0.5 Phosphate + 0.005 PPi + 0.005 GTP + 0.005 GDP → Cofactor Pool in the cytosol. Cofactor Pool, no gene assigned.